One subsystem of Lactobacillus rhamnosus strain 893_LRHA (Tjmoutinho/Lactobacillus), a genome-scale metabolic model of Lacticaseibacillus rhamnosus: 8 reactions and 11 genes.
The model file names no subsystems; reactions are grouped by the subsystem or pathway that their identifiers have in BiGG, VMH, KEGG or MetaCyc, so a group may be only a fragment of its pathway.

1. (S)-2-Methyl-3-oxopropanoyl-CoA:pyruvate carboxyltransferase, EC 2.1.3.1
   Pyruvate + D-methylmalonyl-CoA <-> Oxaloacetate + Propionyl-CoA  (cytosol)
   Genes: 47715__SBML_DOTqSBML_DOT__peg_._1616

2. Malonyl-CoA:pyruvate carboxytransferase, EC 2.1.3.1
   Pyruvate + Malonyl-CoA <-> Acetyl-CoA + Oxaloacetate  (cytosol)
   Genes: 47715__SBML_DOTqSBML_DOT__peg_._1616

3. propanoyl-CoA:formate C-propanoyltransferase, EC 2.3.1.-, 2.3.1.54
   CoA + 2-Oxobutyrate <-> Formate + Propionyl-CoA  (cytosol)
   Genes: 47715__SBML_DOTqSBML_DOT__peg_._1942

4. propanoyl-CoA:phosphate propanoyltransferase, EC 2.3.1.-, 2.3.1.222, 2.3.1.8
   Phosphate + Propionyl-CoA <-> CoA + Propionyl phosphate  (cytosol)
   Genes: 47715__SBML_DOTqSBML_DOT__peg_._1208

5. ATP:propanoate phosphotransferase, EC 2.7.2.1, 2.7.2.15
   ATP + Propionate <-> ADP + Propionyl phosphate  (cytosol)
   Genes: 47715__SBML_DOTqSBML_DOT__peg_._2901 or 47715__SBML_DOTqSBML_DOT__peg_._448

6. 3-oxopropanoate:NADP+ oxidoreductase (CoA-malonylating), EC 1.2.1.-, 1.2.1.18, 1.2.1.75
   NADP + CoA + 3-Oxopropanoate <-> NADPH + H+ + Malonyl-CoA  (cytosol)
   Genes: 47715__SBML_DOTqSBML_DOT__peg_._1337

7. (S)-Methylmalonyl-CoA hydrolase, EC 3.1.2.17
   H2O + D-methylmalonyl-CoA <-> CoA + H+ + Methylmalonate  (cytosol)
   Genes: 47715__SBML_DOTqSBML_DOT__peg_._546

8. 2-Hydroxybutyrate:NAD+ oxidoreductase, EC 1.1.1.27
   NAD + 2-Hydroxybutyrate <-> NADH + H+ + 2-Oxobutyrate  (cytosol)
   Genes: 47715__SBML_DOTqSBML_DOT__peg_._1068 or 47715__SBML_DOTqSBML_DOT__peg_._1278 or 47715__SBML_DOTqSBML_DOT__peg_._2376 or 47715__SBML_DOTqSBML_DOT__peg_._2453

Genes: 47715__SBML_DOTqSBML_DOT__peg_._1616, 47715__SBML_DOTqSBML_DOT__peg_._1942, 47715__SBML_DOTqSBML_DOT__peg_._1337, 47715__SBML_DOTqSBML_DOT__peg_._1208, 47715__SBML_DOTqSBML_DOT__peg_._2901, 47715__SBML_DOTqSBML_DOT__peg_._448, 47715__SBML_DOTqSBML_DOT__peg_._546, 47715__SBML_DOTqSBML_DOT__peg_._1068, 47715__SBML_DOTqSBML_DOT__peg_._1278, 47715__SBML_DOTqSBML_DOT__peg_._2376, 47715__SBML_DOTqSBML_DOT__peg_._2453

Subsystem: Propanoate metabolism